# Purine metabolism - Bacillus cereus NC7401
KEGG pathway bnc00230
Organism: Bacillus cereus NC7401 (Prokaryotes > Bacteria > Bacilli > Bacillus)
Genes are placed on KEGG's reference pathway by orthology. The organism may not use every step.
Class: Metabolism > Nucleotide metabolism

De novo purine biosynthesis, PRPP + glutamine => IMP (module M00048, complete in this genome):
(1) 5-Phospho-alpha-D-ribose 1-diphosphate + L-Glutamine => 5-Phosphoribosylamine. 5-Phosphoribosylamine + Diphosphate + L-Glutamate <=> L-Glutamine + 5-Phospho-alpha-D-ribose 1-diphosphate + H2O (R01072, EC 2.4.2.14). Catalysed by amidophosphoribosyltransferase: BCN_0291.
(2) 5-Phosphoribosylamine => 5'-Phosphoribosylglycinamide. ATP + 5-Phosphoribosylamine + Glycine <=> ADP + Orthophosphate + 5'-Phosphoribosylglycinamide (R04144, EC 6.3.4.13). Catalysed by phosphoribosylamine---glycine ligase: BCN_0296.
(3) 5'-Phosphoribosylglycinamide => 5'-Phosphoribosyl-N-formylglycinamide. 10-Formyltetrahydrofolate + 5'-Phosphoribosylglycinamide <=> Tetrahydrofolate + 5'-Phosphoribosyl-N-formylglycinamide (R04325, EC 2.1.2.2). Catalysed by phosphoribosylglycinamide formyltransferase 1: BCN_0293.
(4) 5'-Phosphoribosyl-N-formylglycinamide => 2-(Formamido)-N1-(5'-phosphoribosyl)acetamidine. ATP + 5'-Phosphoribosyl-N-formylglycinamide + L-Glutamine + H2O <=> ADP + Orthophosphate + 2-(Formamido)-N1-(5'-phosphoribosyl)acetamidine + L-Glutamate (R04463, EC 6.3.5.3). Catalysed by phosphoribosylformylglycinamidine synthase subunit PurS: BCN_0288; phosphoribosylformylglycinamidine synthase subunit PurQ / glutaminase: BCN_0289; phosphoribosylformylglycinamidine synthase subunit PurL: BCN_0290.
(5) 2-(Formamido)-N1-(5'-phosphoribosyl)acetamidine => Aminoimidazole ribotide. ATP + 2-(Formamido)-N1-(5'-phosphoribosyl)acetamidine <=> ADP + Orthophosphate + Aminoimidazole ribotide (R04208, EC 6.3.3.1). Catalysed by phosphoribosylformylglycinamidine cyclo-ligase: BCN_0292.
(6) Aminoimidazole ribotide => 5-Carboxyamino-1-(5-phospho-D-ribosyl)imidazole. ATP + Aminoimidazole ribotide + HCO3- <=> ADP + Orthophosphate + 5-Carboxyamino-1-(5-phospho-D-ribosyl)imidazole (R07404, EC 6.3.4.18). Catalysed by 5-(carboxyamino)imidazole ribonucleotide synthase: BCN_0285.
(7) 5-Carboxyamino-1-(5-phospho-D-ribosyl)imidazole <=> 1-(5-Phospho-D-ribosyl)-5-amino-4-imidazolecarboxylate (R07405, EC 5.4.99.18). Catalysed by 5-(carboxyamino)imidazole ribonucleotide mutase: BCN_0284.
(8) 1-(5-Phospho-D-ribosyl)-5-amino-4-imidazolecarboxylate <=> 1-(5'-Phosphoribosyl)-5-amino-4-(N-succinocarboxamide)-imidazole. ATP + 1-(5-Phospho-D-ribosyl)-5-amino-4-imidazolecarboxylate + L-Aspartate <=> ADP + Orthophosphate + 1-(5'-Phosphoribosyl)-5-amino-4-(N-succinocarboxamide)-imidazole (R04591, EC 6.3.2.6). Catalysed by phosphoribosylaminoimidazole-succinocarboxamide synthase: BCN_0287.
(9) 1-(5'-Phosphoribosyl)-5-amino-4-(N-succinocarboxamide)-imidazole <=> 1-(5'-Phosphoribosyl)-5-amino-4-imidazolecarboxamide. 1-(5'-Phosphoribosyl)-5-amino-4-(N-succinocarboxamide)-imidazole <=> Fumarate + 1-(5'-Phosphoribosyl)-5-amino-4-imidazolecarboxamide (R04559, EC 4.3.2.2). Catalysed by adenylosuccinate lyase: BCN_0286.
(10) 1-(5'-Phosphoribosyl)-5-amino-4-imidazolecarboxamide => 1-(5'-Phosphoribosyl)-5-formamido-4-imidazolecarboxamide. 10-Formyltetrahydrofolate + 1-(5'-Phosphoribosyl)-5-amino-4-imidazolecarboxamide <=> Tetrahydrofolate + 1-(5'-Phosphoribosyl)-5-formamido-4-imidazolecarboxamide (R04560, EC 2.1.2.3). Catalysed by phosphoribosylaminoimidazolecarboxamide formyltransferase / IMP cyclohydrolase: BCN_0294.
(11) 1-(5'-Phosphoribosyl)-5-formamido-4-imidazolecarboxamide <=> IMP. IMP + H2O <=> 1-(5'-Phosphoribosyl)-5-formamido-4-imidazolecarboxamide (R01127, EC 3.5.4.10). Catalysed by phosphoribosylaminoimidazolecarboxamide formyltransferase / IMP cyclohydrolase: BCN_0294.

Guanine ribonucleotide biosynthesis, IMP => GDP,GTP (module M00050, complete in this genome):
(1) IMP => Xanthosine 5'-phosphate. IMP + NAD+ + H2O <=> Xanthosine 5'-phosphate + NADH + H+ (R01130, EC 1.1.1.205). Catalysed by IMP dehydrogenase: BCN_0009.
(2) Xanthosine 5'-phosphate => GMP. ATP + Xanthosine 5'-phosphate + Ammonia <=> AMP + Diphosphate + GMP (R01230, EC 6.3.5.2). Catalysed by GMP synthase (glutamine-hydrolysing): BCN_0262. Alternatively: ATP + Xanthosine 5'-phosphate + L-Glutamine + H2O <=> AMP + Diphosphate + GMP + L-Glutamate (R01231, EC 6.3.5.2). Catalysed by GMP synthase (glutamine-hydrolysing): BCN_0262.
(3) GMP <=> GDP. ATP + GMP <=> ADP + GDP (R00332, EC 2.7.4.8). Catalysed by guanylate kinase: BCN_3700.
(4) GDP <=> GTP. ATP + GDP <=> ADP + GTP (R00330, EC 2.7.4.6). Catalysed by nucleoside-diphosphate kinase: BCN_1495.

Adenine ribonucleotide biosynthesis, IMP => ADP,ATP (module M00049, complete in this genome):
(1) IMP => N6-(1,2-Dicarboxyethyl)-AMP. GTP + IMP + L-Aspartate <=> GDP + Orthophosphate + N6-(1,2-Dicarboxyethyl)-AMP (R01135, EC 6.3.4.4). Catalysed by adenylosuccinate synthase: BCN_5394.
(2) N6-(1,2-Dicarboxyethyl)-AMP => AMP. N6-(1,2-Dicarboxyethyl)-AMP <=> Fumarate + AMP (R01083, EC 4.3.2.2). Catalysed by adenylosuccinate lyase: BCN_0286.
(3) AMP <=> ADP. ATP + AMP <=> 2 ADP (R00127, EC 2.7.4.3). Catalysed by adenylate kinase: BCN_0131.
(4) ADP <=> ATP. ATP + NDP <=> ADP + Nucleoside triphosphate (R00331, EC 2.7.4.6). Catalysed by nucleoside-diphosphate kinase: BCN_1495.

Deoxyribonucleotide biosynthesis, ADP/GDP/CDP/UDP => dATP/dGTP/dCTP/dUTP (module M00053, complete in this genome):
(1) ADP => dADP. dADP + Thioredoxin disulfide + H2O <=> Thioredoxin + ADP (R02017, EC 1.17.4.1). Catalysed by ribonucleoside-diphosphate reductase alpha chain: BCN_1327, BCN_1328; ribonucleoside-diphosphate reductase beta chain: BCN_1329.
(2) dADP <=> dATP. ATP + dADP <=> ADP + dATP (R01137, EC 2.7.4.6). Catalysed by nucleoside-diphosphate kinase: BCN_1495.
(3) New starting compound: GDP => dGDP. dGDP + Thioredoxin disulfide + H2O <=> GDP + Thioredoxin (R02019, EC 1.17.4.1). Catalysed by ribonucleoside-diphosphate reductase alpha chain: BCN_1327, BCN_1328; ribonucleoside-diphosphate reductase beta chain: BCN_1329.
(4) dGDP <=> dGTP. ATP + dGDP <=> ADP + dGTP (R01857, EC 2.7.4.6). Catalysed by nucleoside-diphosphate kinase: BCN_1495.
(5) New starting compound: CDP => dCDP. dCDP + Thioredoxin disulfide + H2O <=> Thioredoxin + CDP (R02024, EC 1.17.4.1). Catalysed by ribonucleoside-diphosphate reductase alpha chain: BCN_1327, BCN_1328; ribonucleoside-diphosphate reductase beta chain: BCN_1329.
(6) dCDP => dCTP. ATP + dCDP <=> ADP + dCTP (R02326, EC 2.7.4.6). Catalysed by nucleoside-diphosphate kinase: BCN_1495.
(7) New starting compound: UDP => dUDP. dUDP + Thioredoxin disulfide + H2O <=> Thioredoxin + UDP (R02018, EC 1.17.4.1). Catalysed by ribonucleoside-diphosphate reductase alpha chain: BCN_1327, BCN_1328; ribonucleoside-diphosphate reductase beta chain: BCN_1329.
(8) dUDP => dUTP. ATP + dUDP <=> ADP + dUTP (R02331, EC 2.7.4.6). Catalysed by nucleoside-diphosphate kinase: BCN_1495.

Adenine ribonucleotide degradation, AMP => Urate (module M00958, partly present):
(1) AMP => IMP. Reaction R00181. No gene is listed for this step.
(2) IMP => Inosine. IMP + H2O <=> Inosine + Orthophosphate (R01126, EC 3.1.3.5). Catalysed by 5'-nucleotidase: BCN_4016, BCN_4872; 5'-nucleotidase / UDP-sugar diphosphatase: BCN_2983.
(3) From the substrate of step 1: AMP => Adenosine. AMP + H2O <=> Adenosine + Orthophosphate (R00183, EC 3.1.3.5). Catalysed by 5'-nucleotidase: BCN_4016, BCN_4872; 5'-nucleotidase / UDP-sugar diphosphatase: BCN_2983.
(4) Adenosine => Inosine. Adenosine + H2O <=> Inosine + Ammonia (R01560, EC 3.5.4.4). Catalysed by purine-nucleoside/S-methyl-5'-thioadenosine phosphorylase / adenosine deaminase: BCN_3733.
(5) Inosine <=> Hypoxanthine. Inosine + Orthophosphate <=> Hypoxanthine + alpha-D-Ribose 1-phosphate (R01863, EC 2.4.2.1). Catalysed by purine-nucleoside phosphorylase: BCN_4002; purine-nucleoside phosphorylase: BCN_1442; purine-nucleoside/S-methyl-5'-thioadenosine phosphorylase / adenosine deaminase: BCN_3733.
(6) Hypoxanthine => Xanthine. Reaction R01768 or R01769. No gene is listed for this step.
(7) Xanthine => Urate. Reaction R02103 or R02107. No gene is listed for this step.

Guanine ribonucleotide degradation, GMP => Urate (module M00959, partly present):
(1) GMP => Guanosine. GMP + H2O <=> Guanosine + Orthophosphate (R01227, EC 3.1.3.5). Catalysed by 5'-nucleotidase: BCN_4016, BCN_4872; 5'-nucleotidase / UDP-sugar diphosphatase: BCN_2983.
(2) Guanosine <=> Guanine. Guanosine + Orthophosphate <=> Guanine + alpha-D-Ribose 1-phosphate (R02147, EC 2.4.2.1). Catalysed by purine-nucleoside phosphorylase: BCN_4002; purine-nucleoside phosphorylase: BCN_1442; purine-nucleoside/S-methyl-5'-thioadenosine phosphorylase / adenosine deaminase: BCN_3733.
(3) Guanine => Xanthine. Reaction R01676. No gene is listed for this step.
(4) Xanthine => Urate. Reaction R02103 or R02107. No gene is listed for this step.

Further reactions:
* D-Ribose 5-phosphate => 5-Phospho-alpha-D-ribose 1-diphosphate. ATP + D-Ribose 5-phosphate <=> AMP + 5-Phospho-alpha-D-ribose 1-diphosphate (R01049, EC 2.7.6.1). Catalysed by ribose-phosphate pyrophosphokinase: BCN_0047.
* 1-(5'-Phosphoribosyl)-5-amino-4-imidazolecarboxamide <=> 5-Amino-4-imidazolecarboxyamide. 1-(5'-Phosphoribosyl)-5-amino-4-imidazolecarboxamide + Diphosphate <=> 5-Amino-4-imidazolecarboxyamide + 5-Phospho-alpha-D-ribose 1-diphosphate (R04378, EC 2.4.2.7). Catalysed by adenine phosphoribosyltransferase: BCN_4318.
* Adenine => Hypoxanthine. Adenine + H2O <=> Hypoxanthine + Ammonia (R01244, EC 3.5.4.2). Catalysed by adenine deaminase: BCN_2867.
* Hypoxanthine => IMP. IMP + Diphosphate <=> Hypoxanthine + 5-Phospho-alpha-D-ribose 1-diphosphate (R01132, EC 2.4.2.8). Catalysed by hypoxanthine phosphoribosyltransferase: BCN_0061, BCN_4734.
* Adenine <=> Deoxyadenosine. Deoxyadenosine + Orthophosphate <=> Adenine + 2-Deoxy-D-ribose 1-phosphate (R02557, EC 2.4.2.1). Catalysed by purine-nucleoside phosphorylase: BCN_4002; purine-nucleoside phosphorylase: BCN_1442.
* Deoxyadenosine => dAMP. ATP + Deoxyadenosine <=> ADP + dAMP (R02089, EC 2.7.1.76). Catalysed by deoxyadenosine/deoxycytidine kinase: BCN_0015.
* dAMP <=> dADP. ATP + dAMP <=> ADP + dADP (R01547, EC 2.7.4.3). Catalysed by adenylate kinase: BCN_0131.
* dAMP <=> Deoxyadenosine. dAMP + H2O <=> Deoxyadenosine + Orthophosphate (R02088, EC 3.1.3.5). Catalysed by 5'-nucleotidase: BCN_4016, BCN_4872; 5'-nucleotidase / UDP-sugar diphosphatase: BCN_2983.
* Deoxyinosine <=> Hypoxanthine. Deoxyinosine + Orthophosphate <=> Hypoxanthine + 2-Deoxy-D-ribose 1-phosphate (R02748, EC 2.4.2.1). Catalysed by purine-nucleoside phosphorylase: BCN_4002; purine-nucleoside phosphorylase: BCN_1442.
* AMP <=> Adenine. AMP + Diphosphate <=> Adenine + 5-Phospho-alpha-D-ribose 1-diphosphate (R00190, EC 2.4.2.7). Catalysed by adenine phosphoribosyltransferase: BCN_4318.
* Inosine => Hypoxanthine. Inosine + H2O <=> Hypoxanthine + D-Ribose (R01770, EC 3.2.2.1). Catalysed by purine nucleosidase: BCN_2749, BCN_5032, BCN_P075, BCN_3354.
* Adenosine => Adenine. Adenosine + H2O <=> Adenine + D-Ribose (R01245, EC 3.2.2.1). Catalysed by purine nucleosidase: BCN_2749, BCN_5032, BCN_P075, BCN_3354.
* Adenosine <=> Adenine. Adenosine + Orthophosphate <=> Adenine + alpha-D-Ribose 1-phosphate (R01561, EC 2.4.2.1). Catalysed by purine-nucleoside phosphorylase: BCN_4002; purine-nucleoside phosphorylase: BCN_1442; purine-nucleoside/S-methyl-5'-thioadenosine phosphorylase / adenosine deaminase: BCN_3733.
* Xanthine => Xanthosine 5'-phosphate. Xanthosine 5'-phosphate + Diphosphate <=> Xanthine + 5-Phospho-alpha-D-ribose 1-diphosphate (R02142, EC 2.4.2.22, 2.4.2.8). Catalysed by hypoxanthine phosphoribosyltransferase: BCN_0061, BCN_4734; xanthine phosphoribosyltransferase: BCN_1550.
* Xanthosine 5'-phosphate => Xanthosine. Xanthosine 5'-phosphate + H2O <=> Xanthosine + Orthophosphate (R02719, EC 3.1.3.5). Catalysed by 5'-nucleotidase: BCN_4016, BCN_4872; 5'-nucleotidase / UDP-sugar diphosphatase: BCN_2983.
* Xanthosine => Xanthine. Xanthosine + H2O <=> Xanthine + D-Ribose (R02143, EC 3.2.2.1). Catalysed by purine nucleosidase: BCN_2749, BCN_5032, BCN_P075, BCN_3354.
* Xanthosine <=> Xanthine. Xanthosine + Orthophosphate <=> Xanthine + alpha-D-Ribose 1-phosphate (R02297, EC 2.4.2.1). Catalysed by purine-nucleoside phosphorylase: BCN_4002; purine-nucleoside phosphorylase: BCN_1442.
* ATP => dATP. ATP + Formate <=> dATP + CO2 + H2O (R11634, EC 1.1.98.6). Catalysed by ribonucleoside-triphosphate reductase (formate): BCN_3413.
* GMP => IMP. IMP + Ammonia + NADP+ <=> GMP + NADPH + H+ (R01134, EC 1.7.1.7). Catalysed by GMP reductase: BCN_5383.
* Guanosine => Guanine. Guanosine + H2O <=> Guanine + D-Ribose (R01677, EC 3.2.2.1). Catalysed by purine nucleosidase: BCN_2749, BCN_5032, BCN_P075, BCN_3354.
* Guanine => GMP. GMP + Diphosphate <=> Guanine + 5-Phospho-alpha-D-ribose 1-diphosphate (R01229, EC 2.4.2.22, 2.4.2.8). Catalysed by hypoxanthine phosphoribosyltransferase: BCN_0061, BCN_4734; xanthine phosphoribosyltransferase: BCN_1550.
* dGTP => dGMP. dGTP + H2O <=> dGMP + Diphosphate (R01855, EC 3.6.1.-). Catalysed by XTP/dITP diphosphohydrolase: BCN_4393.
* dGMP <=> Deoxyguanosine. dGMP + H2O <=> Deoxyguanosine + Orthophosphate (R01968, EC 3.1.3.5). Catalysed by 5'-nucleotidase: BCN_4016, BCN_4872; 5'-nucleotidase / UDP-sugar diphosphatase: BCN_2983.
* Deoxyguanosine <=> dGMP. ATP + Deoxyguanosine <=> ADP + dGMP (R01967, EC 2.7.1.113). Catalysed by deoxyguanosine kinase: BCN_0016.
* dGMP <=> dGDP. ATP + dGMP <=> ADP + dGDP (R02090, EC 2.7.4.8). Catalysed by guanylate kinase: BCN_3700.
* N6-Succino-2-amino-2'-deoxyadenylate => dZMP. N6-Succino-2-amino-2'-deoxyadenylate <=> dZMP + Fumarate (R12851, EC 4.3.2.2). Catalysed by adenylosuccinate lyase: BCN_0286.
* dZMP => dZDP. dZMP + ATP <=> dZDP + ADP (R12852, EC 2.7.4.8). Catalysed by guanylate kinase: BCN_3700.
* dZDP => dZTP. dZDP + ATP <=> dZTP + ADP (R12853, EC 2.7.4.6). Catalysed by nucleoside-diphosphate kinase: BCN_1495.
* Deoxyguanosine <=> Guanine. Deoxyguanosine + Orthophosphate <=> Guanine + 2-Deoxy-D-ribose 1-phosphate (R01969, EC 2.4.2.1). Catalysed by purine-nucleoside phosphorylase: BCN_4002; purine-nucleoside phosphorylase: BCN_1442.
* GTP => Guanosine 3'-diphosphate 5'-triphosphate. ATP + GTP <=> AMP + Guanosine 3'-diphosphate 5'-triphosphate (R00429, EC 2.7.6.5). Catalysed by GTP diphosphokinase / guanosine-3',5'-bis(diphosphate) 3'-diphosphatase: BCN_4317; GTP pyrophosphokinase: BCN_1178, BCN_4256.
* Guanosine 3'-diphosphate 5'-triphosphate <=> Guanosine 3',5'-bis(diphosphate). Guanosine 3'-diphosphate 5'-triphosphate + H2O <=> Guanosine 3',5'-bis(diphosphate) + Orthophosphate (R03409, EC 3.6.1.11, 3.6.1.40). Catalysed by exopolyphosphatase / guanosine-5'-triphosphate,3'-diphosphate pyrophosphatase: BCN_3897.
* Guanosine 3',5'-bis(diphosphate) <=> GDP. Guanosine 3',5'-bis(diphosphate) + H2O <=> GDP + Diphosphate (R00336, EC 3.1.7.2). Catalysed by GTP diphosphokinase / guanosine-3',5'-bis(diphosphate) 3'-diphosphatase: BCN_4317.
* GTP => dGTP. GTP + Formate <=> dGTP + CO2 + H2O (R11633, EC 1.1.98.6). Catalysed by ribonucleoside-triphosphate reductase (formate): BCN_3413.
* ITP => IDP. ITP + H2O <=> IDP + Orthophosphate (R00719, EC 3.6.1.73). Catalysed by inosine/xanthosine triphosphatase: BCN_4604.
* IDP <=> ITP. ATP + IDP <=> ADP + ITP (R00722, EC 2.7.4.6). Catalysed by nucleoside-diphosphate kinase: BCN_1495.
* ITP => IMP. ITP + H2O <=> IMP + Diphosphate (R00720, EC 3.6.1.66). Catalysed by XTP/dITP diphosphohydrolase: BCN_4393.
* ADP-ribose => D-Ribose 5-phosphate. ADP-ribose + H2O <=> AMP + D-Ribose 5-phosphate (R01054, EC 3.6.1.13, 3.6.1.-). Catalysed by ADP-ribose diphosphatase: BCN_4010.
* alpha-D-Ribose 1-phosphate <=> D-Ribose 5-phosphate (R01057, EC 5.4.2.2, 5.4.2.7). Catalysed by phosphoglucomutase: BCN_4817; phosphopentomutase: BCN_4003.
* XTP => Xanthosine 5'-phosphate. XTP + H2O <=> Xanthosine 5'-phosphate + Diphosphate (R02720, EC 3.6.1.66). Catalysed by XTP/dITP diphosphohydrolase: BCN_4393.
* dIDP <=> dITP. ATP + dIDP <=> ADP + dITP (R03530, EC 2.7.4.6). Catalysed by nucleoside-diphosphate kinase: BCN_1495.
* dITP => 2'-Deoxyinosine 5'-phosphate. dITP + H2O <=> 2'-Deoxyinosine 5'-phosphate + Diphosphate (R03531, EC 3.6.1.66). Catalysed by XTP/dITP diphosphohydrolase: BCN_4393.
* 2',3'-Cyclic AMP => 3'-AMP. 2',3'-Cyclic AMP + H2O <=> 3'-AMP (R03537, EC 3.1.4.16). Catalysed by 2',3'-cyclic-nucleotide 2'-phosphodiesterase / 3'-nucleotidase: BCN_4039, BCN_3529; 2',3'-cyclic-nucleotide 2'-phosphodiesterase: BCN_3605.
* 3'-AMP => Adenosine. 3'-AMP + H2O <=> Adenosine + Orthophosphate (R01562, EC 3.1.3.6). Catalysed by 2',3'-cyclic-nucleotide 2'-phosphodiesterase / 3'-nucleotidase: BCN_4039, BCN_3529.
* 2',3'-Cyclic GMP => Guanosine 3'-phosphate. 2',3'-Cyclic GMP + H2O <=> Guanosine 3'-phosphate (R05135, EC 3.1.4.16). Catalysed by 2',3'-cyclic-nucleotide 2'-phosphodiesterase / 3'-nucleotidase: BCN_4039, BCN_3529; 2',3'-cyclic-nucleotide 2'-phosphodiesterase: BCN_3605.
* Guanosine 3'-phosphate => Guanosine. Guanosine 3'-phosphate + H2O <=> Guanosine + Orthophosphate (R02148, EC 3.1.3.6). Catalysed by 2',3'-cyclic-nucleotide 2'-phosphodiesterase / 3'-nucleotidase: BCN_4039, BCN_3529.
* Sulfate => Adenylyl sulfate. ATP + Sulfate <=> Diphosphate + Adenylyl sulfate (R00529, EC 2.7.7.4). Catalysed by sulfate adenylyltransferase: BCN_1400.
* Adenylyl sulfate => 3'-Phosphoadenylyl sulfate. ATP + Adenylyl sulfate <=> ADP + 3'-Phosphoadenylyl sulfate (R00509, EC 2.7.1.25). Catalysed by adenylylsulfate kinase: BCN_1401.

Modules complete in this genome:
* De novo purine biosynthesis, PRPP + glutamine => IMP (M00048)
* Adenine ribonucleotide biosynthesis, IMP => ADP,ATP (M00049)
* Guanine ribonucleotide biosynthesis, IMP => GDP,GTP (M00050)
* Deoxyribonucleotide biosynthesis, ADP/GDP/CDP/UDP => dATP/dGTP/dCTP/dUTP (M00053)
* PRPP biosynthesis, ribose-5P => PRPP (M00005)
